Propanoate metabolism in Opitutus terrae (strain DSM 11246 / PB90-1)
Subsystem of Path2Models BMID000000141851, a genome-scale metabolic model of Opitutus terrae (strain DSM 11246 / PB90-1). It holds 10 reactions and 14 genes.
The model assigns no subsystems; reactions are grouped by the KEGG pathway of their KEGG reaction, so a group may be only a fragment of its pathway. Arrows are two-way because the pipeline did not curate directions.

- H(+) + malonyl-CoA(5-) + ADP + phosphate <-> acetyl-CoA(4-) + ATP + bicarbonate in the intracellular. Acetyl-CoA:carbon-dioxide ligase (ADP-forming) (EC 6.4.1.2), encoded by Oter_1675 or Oter_1676 or Oter_2030 or Oter_3526.
- H(+) + (S)-methylmalonyl-CoA(5-) + ADP + phosphate <-> ATP + bicarbonate + propionyl-CoA(4-) in the intracellular. Propanoyl-CoA:carbon-dioxide ligase (ADP-forming) (EC 6.4.1.3), encoded by Oter_3307.
- H(+) + AMP + propionyl-CoA(4-) <-> CoA + propanoyl-AMP(1-) in the intracellular. Propionyladenylate:CoA propionyltransferase (EC 6.2.1.1, 6.2.1.17), encoded by Oter_2831.
- H(+) + ATP + propionate <-> diphosphate(3-) + propanoyl-AMP(1-) in the intracellular. ATP:propanoate adenylyltransferase (EC 2.8.3.1, 6.2.1.1, 6.2.1.17), encoded by Oter_2831.
- ATP + propionate <-> propanoyl phosphate + ADP in the intracellular. ATP:propanoate phosphotransferase (EC 2.7.2.1, 2.7.2.15), encoded by Oter_1292 or MetaCyc_GHBR_1322_MONOMER.
- H(+) + NADH(2-) + 2-oxobutanoate <-> 2-hydroxybutyrate + NAD(+) in the intracellular. 2-Hydroxybutyrate:NAD+ oxidoreductase (EC 1.1.1.27), encoded by Oter_1299.
- ADP + phosphate + succinyl-CoA(5-) <-> CoA + succinate(2-) + ATP in the intracellular. Succinate:CoA ligase (ADP-forming) (EC 6.2.1.4, 6.2.1.5), encoded by Oter_4233 or Oter_4234.
- H(+) + CoA + succinate(2-) + GTP <-> GDP(2-) + phosphate + succinyl-CoA(5-) in the intracellular. Succinate:CoA ligase (GDP-forming) (EC 6.2.1.4), encoded by Oter_4233 or Oter_4234.
- succinyl-CoA(5-) <-> (R)-methylmalonyl-CoA(5-) in the intracellular. (R)-Methylmalonyl-CoA CoA-carbonylmutase (EC 5.4.99.2), encoded by Oter_3304 or Oter_3305.
- (R)-methylmalonyl-CoA(5-) <-> (S)-methylmalonyl-CoA(5-) in the intracellular. Methylmalonyl-CoA epimerase (EC 5.1.99.1), encoded by Oter_3306.